# Taurine and hypotaurine metabolism - Enterobacter sp. DSM 30060
KEGG pathway ens00430
Organism: Enterobacter sp. DSM 30060 (Prokaryotes > Bacteria > Enterobacteria > Enterobacter)
Genes are placed on KEGG's reference pathway by orthology. The organism may not use every step.
Class: Metabolism > Metabolism of other amino acids

## Phosphate acetyltransferase-acetate kinase pathway, acetyl-CoA => acetate (module M00579, complete in this genome)
(1) Acetyl-CoA <=> Acetyl phosphate. Acetyl-CoA + Orthophosphate <=> CoA + Acetyl phosphate (R00230, EC 2.3.1.8). Catalysed by phosphate acetyltransferase: pta (HWQ15_00910).
(2) Acetyl phosphate <=> Acetate. ATP + Acetate <=> ADP + Acetyl phosphate (R00315, EC 2.7.2.1). Catalysed by acetate kinase: ackA (HWQ15_00905).

## Further reactions
* Taurine => 5-L-Glutamyl-taurine. (5-L-Glutamyl)-peptide + Taurine <=> Peptide + 5-L-Glutamyl-taurine (R01687, EC 2.3.2.2). Catalysed by gamma-glutamyltranspeptidase / glutathione hydrolase: ggt (HWQ15_06475), HWQ15_12755.
* Taurine => Aminoacetaldehyde + Sulfite. Taurine + 2-Oxoglutarate + Oxygen <=> Sulfite + Aminoacetaldehyde + Succinate + CO2 (R05320, EC 1.14.11.17). Catalysed by taurine dioxygenase: tauD (HWQ15_13115).

## Modules complete in this genome
* Phosphate acetyltransferase-acetate kinase pathway, acetyl-CoA => acetate (M00579)
